Biosynthesis of nucleotide sugars - Humulus lupulus (common hop)
KEGG pathway hlp01250
Organism: Humulus lupulus (common hop) (Eukaryotes > Plants > Eudicots > Hemp family)
Derived from the reference map by orthology, which does not show that the pathway is active here.
Only part of this genome's gene assignments is listed here.
Class: Pathway map

[UDP-GlcNAc biosynthesis, eukaryotes, Fru-6P => UDP-GlcNAc (module M00892, complete in this genome)]
1) D-Fructose 6-phosphate => D-Glucosamine 6-phosphate. L-Glutamine + D-Fructose 6-phosphate <=> L-Glutamate + D-Glucosamine 6-phosphate (R00768, EC 2.6.1.16). Catalysed by glutamine---fructose-6-phosphate transaminase (isomerizing): 133790487.
2) D-Glucosamine 6-phosphate => N-Acetyl-D-glucosamine 6-phosphate. Acetyl-CoA + D-Glucosamine 6-phosphate <=> CoA + N-Acetyl-D-glucosamine 6-phosphate (R02058, EC 2.3.1.4). Catalysed by glucosamine-phosphate N-acetyltransferase: 133831353.
3) N-Acetyl-D-glucosamine 6-phosphate <=> N-Acetyl-alpha-D-glucosamine 1-phosphate (R08193, EC 5.4.2.3). Catalysed by phosphoacetylglucosamine mutase: 133807115.
4) N-Acetyl-alpha-D-glucosamine 1-phosphate => UDP-N-acetyl-alpha-D-glucosamine. Reaction R00416.

[GDP-L-Fuc biosynthesis, GDP-Man => GDP-L-Fuc (module M01016, complete in this genome)]
1) GDP-mannose => GDP-4-dehydro-6-deoxy-D-mannose. GDP-mannose <=> GDP-4-dehydro-6-deoxy-D-mannose + H2O (R00888, EC 4.2.1.47). Catalysed by GDPmannose 4,6-dehydratase: 133824843.
2) GDP-4-dehydro-6-deoxy-D-mannose => GDP-L-fucose. GDP-L-fucose + NADP+ <=> GDP-4-dehydro-6-deoxy-D-mannose + NADPH + H+ (R05692, EC 1.1.1.271). Catalysed by GDP-L-fucose synthase: 133783004.

[GDP-L-Fuc biosynthesis, L-Fuc => GDP-L-Fuc (module M01001, complete in this genome)]
1) L-Fucose => L-Fucose 1-phosphate. ATP + L-Fucose <=> ADP + L-Fucose 1-phosphate (R03161, EC 2.7.1.52). Catalysed by fucokinase / fucose-1-phosphate guanylyltransferase: 133797466.
2) L-Fucose 1-phosphate => GDP-L-fucose. GTP + L-Fucose 1-phosphate <=> Diphosphate + GDP-L-fucose (R01951, EC 2.7.7.30). Catalysed by fucokinase / fucose-1-phosphate guanylyltransferase: 133797466.

[CMP-KDO biosynthesis, ribulose-5P => CMP-KDO (module M00063, partly present)]
1) D-Ribulose 5-phosphate => D-Arabinose 5-phosphate. D-Arabinose 5-phosphate <=> D-Ribulose 5-phosphate (R01530, EC 5.3.1.13). Catalysed by arabinose-5-phosphate isomerase: 133785079.
2) D-Arabinose 5-phosphate => 3-Deoxy-D-manno-octulosonate 8-phosphate. 3-Deoxy-D-manno-octulosonate 8-phosphate + Orthophosphate <=> Phosphoenolpyruvate + D-Arabinose 5-phosphate + H2O (R03254, EC 2.5.1.55). Catalysed by 2-dehydro-3-deoxyphosphooctonate aldolase (KDO 8-P synthase): 133823215.
3) 3-Deoxy-D-manno-octulosonate 8-phosphate => 3-Deoxy-D-manno-octulosonate. Reaction R03350.
4) 3-Deoxy-D-manno-octulosonate => CMP-3-deoxy-D-manno-octulosonate. CTP + 3-Deoxy-D-manno-octulosonate <=> Diphosphate + CMP-3-deoxy-D-manno-octulosonate (R03351, EC 2.7.7.38). Catalysed by 3-deoxy-manno-octulosonate cytidylyltransferase (CMP-KDO synthetase): 133797829.

[Further reactions]
* D-Mannose 6-phosphate <=> D-Mannose 1-phosphate (R01818, EC 5.4.2.8). Catalysed by phosphomannomutase: 133796685.
* D-Glucose 1-phosphate => UDP-glucose. UTP + D-Glucose 1-phosphate <=> Diphosphate + UDP-glucose (R00289, EC 2.7.7.9). Catalysed by UTP--glucose-1-phosphate uridylyltransferase: 133818654.
* UDP-glucuronate => UDP-D-xylose. UDP-glucuronate <=> UDP-D-xylose + CO2 (R01384, EC 4.1.1.35). Catalysed by UDP-apiose/xylose synthase: 133816917.
* D-Glucuronate => D-Glucuronate 1-phosphate. ATP + D-Glucuronate <=> ADP + D-Glucuronate 1-phosphate (R01476, EC 2.7.1.43). Catalysed by glucuronokinase: 133817203.
* L-Arabinose => beta-L-Arabinose 1-phosphate. ATP + L-Arabinose <=> ADP + beta-L-Arabinose 1-phosphate (R01754, EC 2.7.1.46). Catalysed by L-arabinokinase: 133804197.
* UDP-glucose <=> UDP-alpha-D-galactose (R00291, EC 5.1.3.2). Catalysed by UDP-glucose 4-epimerase: 133778356, 133778613.
* UDP-glucose => UDP-6-sulfoquinovose. UDP-glucose + Sulfite <=> UDP-6-sulfoquinovose + H2O (R05775, EC 3.13.1.1). Catalysed by UDP-sulfoquinovose synthase: 133807160.
* UDP-glucuronate => UDP-apiose. UDP-glucuronate <=> UDP-apiose + CO2 (R01386). Catalysed by UDP-apiose/xylose synthase: 133816917.
* D-Galacturonate => 1-Phospho-alpha-D-galacturonate. ATP + D-Galacturonate <=> ADP + 1-Phospho-alpha-D-galacturonate (R01980, EC 2.7.1.44). Catalysed by galacturonokinase: 133800642.
* N-Acetyl-D-galactosamine => N-Acetyl-alpha-D-galactosamine 1-phosphate. N-Acetyl-D-galactosamine + ATP <=> N-Acetyl-alpha-D-galactosamine 1-phosphate + ADP (R08967, EC 2.7.1.157). Catalysed by N-acetylgalactosamine kinase: 133819567.

[Modules complete in this genome]
* UDP-Glc biosynthesis, Glc => UDP-Glc (M00549)
* UDP-GlcNAc biosynthesis, eukaryotes, Fru-6P => UDP-GlcNAc (M00892)
* UDP-L-Ara biosynthesis, L-Ala => UDP-L-Ala (M00998)
* GDP-L-Fuc biosynthesis, GDP-Man => GDP-L-Fuc (M01016)
* UDP-GlcA biosynthesis, myo-inositol => GlcA => UDP-GlcA (M00994)
* UDP-GlcNAc biosynthesis, GlcNAc => UDP-GlcNAc (M01003)
* GDP-Man biosynthesis, Man => GDP-Man (M01015)
* GDP-L-Fuc biosynthesis, L-Fuc => GDP-L-Fuc (M01001)
* GDP-Man biosynthesis, Fru-6P => GDP-Man (M01000)
